# Ribosome biogenesis in eukaryotes - Klebsiella pneumoniae subsp. pneumoniae KPNIH10
KEGG pathway kpc03008
Organism: Klebsiella pneumoniae subsp. pneumoniae KPNIH10 (Prokaryotes > Bacteria > Enterobacteria > Klebsiella)
Projected from a reference pathway through KEGG orthologs, so not all of it need apply to this organism.
Class: Genetic Information Processing > Translation

[Genes]
- rnc (KPNIH10_19625): ribonuclease III [K03685; EC 3.1.26.3]
- KPNIH10_02100: oligoribonuclease [K13288; EC 3.1.-.-]
